A KEGG organism pathway
Organism: Vibrio sp. NTOU-M3 (Prokaryotes > Bacteria > other Gammaproteobacteria > Vibrio)
Derived from the reference map by orthology, which does not show that the pathway is active here.
Only part of this genome's gene assignments is listed here.

Reactions
L-Glutamate => L-Glutamyl 5-phosphate. ATP + L-Glutamate <=> ADP + L-Glutamyl 5-phosphate (R00239, EC 2.7.2.11). Catalysed by glutamate 5-kinase: proB (AB2S62_03230).
L-Glutamyl 5-phosphate => L-Glutamate 5-semialdehyde. L-Glutamate 5-semialdehyde + Orthophosphate + NADP+ <=> L-Glutamyl 5-phosphate + NADPH + H+ (R03313, EC 1.2.1.41). Catalysed by glutamate-5-semialdehyde dehydrogenase: AB2S62_03235, AB2S62_08640.

This pathway is Carbapenem biosynthesis - Vibrio sp. NTOU-M3.
KEGG pathway vio00332
Class: Metabolism > Biosynthesis of other secondary metabolites
